Cardiolipin Biosynthesis CL(10:0/i-19:0/a-21:0/24:0) (SMP0256638)

Organism: Mus musculus
Category: Metabolite Pathway / Metabolic

Description
Cardiolipin (CL) is an important component of the inner mitochondrial membrane where it constitutes about 20% of the total lipid composition. It is essential for the optimal function of numerous enzymes that are involved in mitochondrial energy metabolism (Wikipedia). Cardiolipin biosynthesis occurs mainly in the mitochondria, but there also exists an alternative synthesis route for CDP-diacylglycerol that takes place in the endoplasmic reticulum. This second route may supplement this pathway. All membrane-localized enzymes are coloured dark green in the image. First, dihydroxyacetone phosphate (or glycerone phosphate) from glycolysis is used by the cytosolic enzyme glycerol-3-phosphate dehydrogenase [NAD(+)] to synthesize sn-glycerol 3-phosphate. Second, the mitochondrial outer membrane enzyme glycerol-3-phosphate acyltransferase esterifies an acyl-group to the sn-1 position of sn-glycerol 3-phosphate to form 1-acyl-sn-glycerol 3-phosphate (lysophosphatidic acid or LPA). Third, the enzyme 1-acyl-sn-glycerol-3-phosphate acyltransferase converts LPA into phosphatidic acid (PA or 1,2-diacyl-sn-glycerol 3-phosphate) by esterifying an acyl-group to the sn-2 position of the glycerol backbone. PA is then transferred to the inner mitochondrial membrane to continue cardiolipin synthesis. Fourth, magnesium-dependent phosphatidate cytidylyltransferase catalyzes the conversion of PA into CDP-diacylglycerol. Fifth, CDP-diacylglycerol--glycerol-3-phosphate 3-phosphatidyltransferase synthesizes phosphatidylglycerophosphate (PGP). Sixth, phosphatidylglycerophosphatase and protein-tyrosine phosphatase dephosphorylates PGP to form phosphatidylglycerol (PG). Last, cardiolipin synthase catalyzes the synthesis of cardiolipin by transferring a phosphatidyl group from a second CDP-diacylglycerol to PG. It requires a divalent metal cation cofactor.

References
PMID 3027100, PMID 3755721, PMID 3015943, PMID 1721057, PMID 16682971, PMID 16141072